Pathway: Valine, leucine and isoleucine biosynthesis - Bradyrhizobium sp. BF49
KEGG pathway brad00290
Organism: Bradyrhizobium sp. BF49 (Prokaryotes > Bacteria > Alphaproteobacteria > Bradyrhizobium)
The steps and any description are KEGG's general ones. This genome's genes are matched to them by orthology.
Class: Metabolism > Amino acid metabolism

## Valine/isoleucine biosynthesis, pyruvate => valine / 2-oxobutanoate => isoleucine (module M00019, complete in this genome)
(1) Pyruvate => (S)-2-Acetolactate. (S)-2-Acetolactate + CO2 <=> 2 Pyruvate (R00226, EC 2.2.1.6). Catalysed by acetolactate synthase I/II/III large subunit: BF49_1045, BF49_1727, BF49_2759, BF49_4844, BF49_5171; acetolactate synthase I/III small subunit: BF49_5173.
(2) (S)-2-Acetolactate <=> 3-Hydroxy-3-methyl-2-oxobutanoic acid (R05071, EC 1.1.1.86). Catalysed by ketol-acid reductoisomerase: BF49_5177.
(3) 3-Hydroxy-3-methyl-2-oxobutanoic acid <=> (R)-2,3-Dihydroxy-3-methylbutanoate. (R)-2,3-Dihydroxy-3-methylbutanoate + NADP+ <=> 3-Hydroxy-3-methyl-2-oxobutanoic acid + NADPH + H+ (R04440, EC 1.1.1.86). Catalysed by ketol-acid reductoisomerase: BF49_5177.
- Alternative to steps 2-3: (S)-2-Acetolactate => (R)-2,3-Dihydroxy-3-methylbutanoate. (R)-2,3-Dihydroxy-3-methylbutanoate + NADP+ <=> (S)-2-Acetolactate + NADPH + H+ (R04439, EC 1.1.1.86). Catalysed by ketol-acid reductoisomerase: BF49_5177.
(4) (R)-2,3-Dihydroxy-3-methylbutanoate => 3-Methyl-2-oxobutanoic acid. (R)-2,3-Dihydroxy-3-methylbutanoate <=> 3-Methyl-2-oxobutanoic acid + H2O (R04441, EC 4.2.1.9). Catalysed by dihydroxy-acid dehydratase: BF49_5541, BF49_6777, BF49_6957.
(5) 3-Methyl-2-oxobutanoic acid => L-Valine. L-Valine + 2-Oxoglutarate <=> 3-Methyl-2-oxobutanoic acid + L-Glutamate (R01214, EC 2.6.1.42). Catalysed by branched-chain amino acid aminotransferase: BF49_0550, BF49_2993.
(6) New starting compound: 2-Oxobutanoate => (S)-2-Aceto-2-hydroxybutanoate. Pyruvate + 2-Oxobutanoate <=> (S)-2-Aceto-2-hydroxybutanoate + CO2 (R08648, EC 2.2.1.6). Catalysed by acetolactate synthase I/II/III large subunit: BF49_1045, BF49_1727, BF49_2759, BF49_4844, BF49_5171; acetolactate synthase I/III small subunit: BF49_5173.
(7) (S)-2-Aceto-2-hydroxybutanoate <=> (R)-3-Hydroxy-3-methyl-2-oxopentanoate (R05069, EC 1.1.1.86). Catalysed by ketol-acid reductoisomerase: BF49_5177.
(8) (R)-3-Hydroxy-3-methyl-2-oxopentanoate <=> (R)-2,3-Dihydroxy-3-methylpentanoate. (R)-2,3-Dihydroxy-3-methylpentanoate + NADP+ <=> (R)-3-Hydroxy-3-methyl-2-oxopentanoate + NADPH + H+ (R05068, EC 1.1.1.86). Catalysed by ketol-acid reductoisomerase: BF49_5177.
(9) (R)-2,3-Dihydroxy-3-methylpentanoate => (S)-3-Methyl-2-oxopentanoic acid. (R)-2,3-Dihydroxy-3-methylpentanoate <=> (S)-3-Methyl-2-oxopentanoic acid + H2O (R05070, EC 4.2.1.9). Catalysed by dihydroxy-acid dehydratase: BF49_5541, BF49_6777, BF49_6957.
(10) (S)-3-Methyl-2-oxopentanoic acid => L-Isoleucine. L-Isoleucine + 2-Oxoglutarate <=> (S)-3-Methyl-2-oxopentanoic acid + L-Glutamate (R02199, EC 2.6.1.42). Catalysed by branched-chain amino acid aminotransferase: BF49_0550, BF49_2993.

## Leucine biosynthesis, 2-oxoisovalerate => 2-oxoisocaproate (module M00432, complete in this genome)
(1) 3-Methyl-2-oxobutanoic acid + Acetyl-CoA => alpha-Isopropylmalate. alpha-Isopropylmalate + CoA <=> Acetyl-CoA + 3-Methyl-2-oxobutanoic acid + H2O (R01213, EC 2.3.3.13). Catalysed by 2-isopropylmalate synthase: BF49_1258, BF49_5228.
(2) alpha-Isopropylmalate <=> (2R,3S)-3-Isopropylmalate. alpha-Isopropylmalate <=> 2-Isopropylmaleate + H2O (R03968, EC 4.2.1.33). Catalysed by 3-isopropylmalate/(R)-2-methylmalate dehydratase large subunit: BF49_0368; 3-isopropylmalate/(R)-2-methylmalate dehydratase small subunit: BF49_0362. Then: (2R,3S)-3-Isopropylmalate <=> 2-Isopropylmaleate + H2O (R04001, EC 4.2.1.33). Catalysed by 3-isopropylmalate/(R)-2-methylmalate dehydratase large subunit: BF49_0368; 3-isopropylmalate/(R)-2-methylmalate dehydratase small subunit: BF49_0362.
(3) (2R,3S)-3-Isopropylmalate => 4-Methyl-2-oxopentanoate. (2R,3S)-3-Isopropylmalate + NAD+ <=> (2S)-2-Isopropyl-3-oxosuccinate + NADH + H+ (R04426, EC 1.1.1.85). Catalysed by 3-isopropylmalate dehydrogenase: BF49_0350, BF49_1903, BF49_1947. Then: 4-Methyl-2-oxopentanoate + CO2 <=> (2S)-2-Isopropyl-3-oxosuccinate (R01652). Non-enzymatic.

## Isoleucine biosynthesis, pyruvate => 2-oxobutanoate (module M00535, partly present)
(1) Pyruvate => (R)-2-Methylmalate. Reaction R07399. No gene is listed for this step.
(2) (R)-2-Methylmalate => 2-Methylmaleate. (R)-2-Methylmalate <=> 2-Methylmaleate + H2O (R03896, EC 4.2.1.35). Catalysed by 3-isopropylmalate/(R)-2-methylmalate dehydratase large subunit: BF49_0368; 3-isopropylmalate/(R)-2-methylmalate dehydratase small subunit: BF49_0362.
(3) 2-Methylmaleate => D-erythro-3-Methylmalate. 2-Methylmaleate + H2O <=> D-erythro-3-Methylmalate (R03898, EC 4.2.1.35). Catalysed by 3-isopropylmalate/(R)-2-methylmalate dehydratase large subunit: BF49_0368; 3-isopropylmalate/(R)-2-methylmalate dehydratase small subunit: BF49_0362.
(4) D-erythro-3-Methylmalate => 2-Oxobutanoate. 2-Oxobutanoate + CO2 + NADH + H+ <=> D-erythro-3-Methylmalate + NAD+ (R00994, EC 1.1.1.85). Catalysed by 3-isopropylmalate dehydrogenase: BF49_0350, BF49_1903, BF49_1947.

## Further reactions
- L-Threonine => 2-Oxobutanoate. L-Threonine <=> 2-Oxobutanoate + Ammonia (R00996, EC 4.3.1.19). Catalysed by threonine dehydratase: BF49_4185, BF49_5172, BF49_5743, BF49_6805.
- L-Leucine <=> 4-Methyl-2-oxopentanoate. L-Leucine + 2-Oxoglutarate <=> 4-Methyl-2-oxopentanoate + L-Glutamate (R01090, EC 2.6.1.42). Catalysed by branched-chain amino acid aminotransferase: BF49_0550, BF49_2993.

## Compounds on the reference map, across all species
Pyruvate; Acetyl-CoA; 2-Oxobutanoate; L-Leucine; 3-Methyl-2-oxobutanoic acid; L-Valine; L-Threonine; 4-Methyl-2-oxopentanoate; L-Isoleucine; (S)-3-Methyl-2-oxopentanoic acid; 2-Methylmaleate; alpha-Isopropylmalate; (R)-2-Methylmalate; 2-Isopropylmaleate; 3-Hydroxy-3-methyl-2-oxobutanoic acid; (2S)-2-Isopropyl-3-oxosuccinate; (R)-2,3-Dihydroxy-3-methylbutanoate; (2R,3S)-3-Isopropylmalate; (S)-2-Aceto-2-hydroxybutanoate; (R)-2,3-Dihydroxy-3-methylpentanoate; (S)-2-Acetolactate; D-erythro-3-Methylmalate; (R)-3-Hydroxy-3-methyl-2-oxopentanoate

## Modules complete in this genome
- Valine/isoleucine biosynthesis, pyruvate => valine / 2-oxobutanoate => isoleucine (M00019)
- Isoleucine biosynthesis, threonine => 2-oxobutanoate => isoleucine (M00570)
- Leucine biosynthesis, 2-oxoisovalerate => 2-oxoisocaproate (M00432)

## Related pathways
- Glycine, serine and threonine metabolism; Valine, leucine and isoleucine degradation; Pyruvate metabolism
